# Cardiolipin Biosynthesis CL(13:0/a-17:0/i-17:0/22:0) (SMP0271256)

Organism: Mus musculus
Category: Metabolite Pathway / Metabolic

## Description
Cardiolipin (CL) is an important component of the inner mitochondrial membrane where it constitutes about 20% of the total lipid composition. It is essential for the optimal function of numerous enzymes that are involved in mitochondrial energy metabolism (Wikipedia). Cardiolipin biosynthesis occurs mainly in the mitochondria, but there also exists an alternative synthesis route for CDP-diacylglycerol that takes place in the endoplasmic reticulum. This second route may supplement this pathway. All membrane-localized enzymes are coloured dark green in the image. First, dihydroxyacetone phosphate (or glycerone phosphate) from glycolysis is used by the cytosolic enzyme glycerol-3-phosphate dehydrogenase [NAD(+)] to synthesize sn-glycerol 3-phosphate. Second, the mitochondrial outer membrane enzyme glycerol-3-phosphate acyltransferase esterifies an acyl-group to the sn-1 position of sn-glycerol 3-phosphate to form 1-acyl-sn-glycerol 3-phosphate (lysophosphatidic acid or LPA). Third, the enzyme 1-acyl-sn-glycerol-3-phosphate acyltransferase converts LPA into phosphatidic acid (PA or 1,2-diacyl-sn-glycerol 3-phosphate) by esterifying an acyl-group to the sn-2 position of the glycerol backbone. PA is then transferred to the inner mitochondrial membrane to continue cardiolipin synthesis. Fourth, magnesium-dependent phosphatidate cytidylyltransferase catalyzes the conversion of PA into CDP-diacylglycerol. Fifth, CDP-diacylglycerol--glycerol-3-phosphate 3-phosphatidyltransferase synthesizes phosphatidylglycerophosphate (PGP). Sixth, phosphatidylglycerophosphatase and protein-tyrosine phosphatase dephosphorylates PGP to form phosphatidylglycerol (PG). Last, cardiolipin synthase catalyzes the synthesis of cardiolipin by transferring a phosphatidyl group from a second CDP-diacylglycerol to PG. It requires a divalent metal cation cofactor.

## References
PMID 3027100, PMID 3755721, PMID 3015943, PMID 1721057, PMID 16682971, PMID 16141072